# Cardiolipin Biosynthesis CL(20:4(5Z,8Z,11Z,14Z)/20:2(11Z,14Z)/22:6(4Z,7Z,10Z,13Z,16Z,19Z)/16:1(9Z)) (SMP0713319)

Organism: Rattus norvegicus
Category: Metabolite Pathway / Metabolic

## Description
Cardiolipin (CL) is an important component of the inner mitochondrial membrane where it constitutes about 20% of the total lipid composition. It is essential for the optimal function of numerous enzymes that are involved in mitochondrial energy metabolism (Wikipedia). Cardiolipin biosynthesis occurs mainly in the mitochondria, but there also exists an alternative synthesis route for CDP-diacylglycerol that takes place in the endoplasmic reticulum. This second route may supplement this pathway. All membrane-localized enzymes are coloured dark green in the image. First, dihydroxyacetone phosphate (or glycerone phosphate) from glycolysis is used by the cytosolic enzyme glycerol-3-phosphate dehydrogenase [NAD(+)] to synthesize sn-glycerol 3-phosphate. Second, the mitochondrial outer membrane enzyme glycerol-3-phosphate acyltransferase esterifies an acyl-group to the sn-1 position of sn-glycerol 3-phosphate to form 1-acyl-sn-glycerol 3-phosphate (lysophosphatidic acid or LPA). Third, the enzyme 1-acyl-sn-glycerol-3-phosphate acyltransferase converts LPA into phosphatidic acid (PA or 1,2-diacyl-sn-glycerol 3-phosphate) by esterifying an acyl-group to the sn-2 position of the glycerol backbone. PA is then transferred to the inner mitochondrial membrane to continue cardiolipin synthesis. Fourth, magnesium-dependent phosphatidate cytidylyltransferase catalyzes the conversion of PA into CDP-diacylglycerol. Fifth, CDP-diacylglycerol--glycerol-3-phosphate 3-phosphatidyltransferase synthesizes phosphatidylglycerophosphate (PGP). Sixth, phosphatidylglycerophosphatase and protein-tyrosine phosphatase dephosphorylates PGP to form phosphatidylglycerol (PG). Last, cardiolipin synthase catalyzes the synthesis of cardiolipin by transferring a phosphatidyl group from a second CDP-diacylglycerol to PG. It requires a divalent metal cation cofactor.

## References
PMID 15057822, PMID 22673903, PMID 15489334, PMID 15632090